Heme synthesis in Streptococcus agalactiae MRI Z1 218
Subsystem of AGORA2 Streptococcus agalactiae MRI Z1 218, a genome-scale metabolic model of Streptococcus agalactiae MRI Z1 218, version 2.01. It holds 7 reactions and 1 gene.

1. Ferrochelatase, Cytosol
   Fe2+ + Protoporphyrin → 2 proton + Protoheme  (cytosol)
   MetaNetX MNXR70157

2. glutamate-1-semialdehyde aminotransferase, EC 5.4.3.8
   L-Glutamate 1-semialdehyde ⇌ 5-Amino-4-oxopentanoate  (cytosol)
   MetaNetX MNXR2422

3. Porphobilinogen Synthase, EC 4.2.1.24
   2 5-Amino-4-oxopentanoate → 2 Water + proton + Porphobilinogen  (cytosol)
   Rhea 24067; KEGG R00036; MetaNetX MNXR103095

4. Hydroxymethylbilane Synthase, EC 2.5.1.61, 4.3.1.8
   Water + 4 Porphobilinogen → Hydroxymethylbilane + 4 Ammonium  (cytosol)
   Rhea 13188; KEGG R00084; MetaNetX MNXR100658

5. Uroporphyrinogen-Iii Synthase, EC 4.2.1.75
   Hydroxymethylbilane → Water + Uroporphyrinogen III  (cytosol)
   KEGG R03165; MetaNetX MNXR105139

6. Uroporphyrinogen Decarboxylase (Uroporphyrinogen Iii), EC 4.1.1.37
   4 proton + Uroporphyrinogen III → 4 Carbon dioxide + Coproporphyrinogen III  (cytosol)
   KEGG R03197; MetaNetX MNXR105140

7. Coproporphyrinogen Oxidase (O2 Required), EC 1.3.3.3
   Coproporphyrinogen III + 2 proton + O2 → 2 Carbon dioxide + 2 Water + Protoporphyrinogen IX  (cytosol)
   Genes: SAG0166_RS0100045
   Rhea 18260; KEGG R03220; MetaNetX MNXR96880